SRR9205608.asm1 (Gibbons-Lab/2021_microbiome_course_data): Glycine and Serine Metabolism
Organism: an organism or community that the file does not name
14 reactions and 18 genes.
The model file names no subsystems; reactions are grouped by the subsystem or pathway that their identifiers have in BiGG, VMH, KEGG or MetaCyc, so a group may be only a fragment of its pathway.

1. 4-hydroxy-L-threonine aldolase (4HTHRA)
   4-Hydroxy-L-threonine <-> Glycolaldehyde + Glycine  (cytosol)

2. Glycine hydroxymethyltransferase, reversible (GHMT2r), EC 2.1.2.1
   L-Serine + 5,6,7,8-Tetrahydrofolate <-> Glycine + H2O + 5,10-Methylenetetrahydrofolate  (cytosol)
   Genes: k141_28_11

3. Glycine C-acetyltransferase (GLYAT), EC 2.3.1.29, 2.3.1.37
   Acetyl-CoA + Glycine <-> L-2-Amino-3-oxobutanoate + CoA  (cytosol)
   Genes: k141_139_150

4. (S)-alpha-hydroxyglutarate dehydrogenase (AHGDx), EC 1.1.1.272, 1.1.1.399
   (S)-2-Hydroxyglutarate + NAD+ <-> 2-Oxoglutarate + H+ + NADH  (cytosol)
   Genes: k141_120_184

5. D-serine dehydrogenase (DSERDHr)
   NADP+ + D-Serine <-> 2-Aminomalonate semialdehyde + H+ + NADPH  (cytosol)
   Genes: k141_92_31

6. L-serine dehydrogenase (LSERDHr), EC 1.1.1.276
   NADP+ + L-Serine <-> 2-Aminomalonate semialdehyde + H+ + NADPH  (cytosol)
   Genes: k141_92_31

7. Glycerate kinase (GLYCK2), EC 2.7.1.165, 2.7.1.31
   ATP + (R)-Glycerate -> D-Glycerate 2-phosphate + ADP + H+  (cytosol)
   Genes: k141_9_12

8. Homoserine dehydrogenase  NADH   irreversible (HSDxi), EC 1.1.1.3
   L-Aspartate 4-semialdehyde + H+ + NADH -> L-Homoserine + NAD+  (cytosol)
   Genes: k141_37_41

9. Phosphoglycerate dehydrogenase (PGCD), EC 1.1.1.95
   3-Phospho-D-glycerate + NAD+ -> 3-Phosphohydroxypyruvate + H+ + NADH  (cytosol)
   Genes: k141_120_184 or k141_120_237 or k141_121_118 or k141_95_169 or (k141_120_184 and k141_121_118)

10. Phosphoserine transaminase (PSERT), EC 2.6.1.52
   3-Phosphohydroxypyruvate + L-Glutamate -> 2-Oxoglutarate + O-Phospho-L-serine  (cytosol)
   Genes: k141_120_236 or k141_22_242

11. Phosphoserine phosphatase (L-serine) (PSP_L), EC 3.1.3.3
   H2O + O-Phospho-L-serine -> Phosphate + L-Serine  (cytosol)
   Genes: k141_96_57

12. L-serine deaminase (SERD_L), EC 4.3.1.15, 4.3.1.17, 4.3.1.19
   L-Serine -> Ammonium + Pyruvate  (cytosol)
   Genes: k141_131_58 or k141_43_158

13. D-serine deaminase (SERD_D), EC 4.3.1.18
   D-Serine -> Ammonium + Pyruvate  (cytosol)
   Genes: k141_43_158

14. L-threonine dehydrogenase (THRD), EC 1.1.1.103
   NAD+ + L-Threonine -> L-2-Amino-3-oxobutanoate + H+ + NADH  (cytosol)
   Genes: k141_139_151 or k141_80_235 or k141_80_62 or k141_89_68

Genes: k141_120_184, k141_92_31, k141_28_11, k141_139_150, k141_9_12, k141_37_41, k141_120_237, k141_121_118, k141_95_169, k141_120_236, k141_22_242, k141_96_57, k141_43_158, k141_131_58, k141_139_151, k141_80_235, k141_80_62, k141_89_68